Energy Production and Conversion in an organism or community that the file does not name
Subsystem of GCF_964247825.1 (pascalaldo/bigg_models_data), a genome-scale metabolic model of an organism or community that the file does not name. It holds 3 reactions and 2 genes.
The model file names no subsystems; reactions are grouped by the subsystem or pathway that their identifiers have in BiGG, VMH, KEGG or MetaCyc, so a group may be only a fragment of its pathway.

- H2O + Salicin 6-phosphate <=> 2-(Hydroxymethyl)phenol + Beta D glucose 6 phosphate in the cytosol. Salicin 6-phosphate glucohydrolase, encoded by CLOINNGCF_964247825_05620.
- Glyceraldehyde 3-phosphate + NAD+ + Phosphate => 3-Phospho-D-glyceroyl phosphate + NADH + H+ in the cytosol. Glyceraldehyde-3-phosphate dehydrogenase, encoded by CLOINNGCF_964247825_14235.
- ATP + D-Ribulose => ADP + D-Ribulose 5-phosphate + H+ in the cytosol. D-ribulokinase (reversible), no gene assigned.